Biotin metabolism in Methanococcus maripaludis (strain C5 / ATCC BAA-1333)
Subsystem of Path2Models BMID000000140732, a genome-scale metabolic model of Methanococcus maripaludis (strain C5 / ATCC BAA-1333). It holds 8 reactions and 11 genes.
The model assigns no subsystems; reactions are grouped by the KEGG pathway of their KEGG reaction, so a group may be only a fragment of its pathway. Arrows are two-way because the pipeline did not curate directions.

reaction | equation | compartment | EC | gene rule | PMID
Biotinyl-5'-AMP:apo-[carboxylase] ligase (AMP-forming) | H(+) + AMP + Holo-[carboxylase] ⇌ biotinyl-5'-AMP + Apo-[carboxylase] | intracellular | 6.3.4.10, 6.3.4.11, 6.3.4.15, 6.3.4.9 | MMARC5_RS07915 [MmarC5_1559] | -
biotin:CoA ligase (AMP-forming) | H(+) + ATP + biotin ⇌ diphosphate(3-) + biotinyl-5'-AMP | intracellular | 6.2.1.11, 6.3.4.10, 6.3.4.11, 6.3.4.15, 6.3.4.9 | MMARC5_RS07915 [MmarC5_1559] | -
6-Carboxyhyxanoate:CoA ligase (AMP-forming) | diphosphate(3-) + AMP + pimeloyl-CoA(5-) ⇌ CoA + pimelate(2-) + ATP | intracellular | 6.2.1.14 | MMARC5_RS00005 [MmarC5_0001] or MetaCyc_GJ2R_1_MONOMER | -
dethiobiotin:sulfur sulfurtransferase | 2 H(+) + dethiobiotin(1-) + 2 S-adenosyl-L-methionine + 2 e(-) + a sulfur acceptor ⇌ biotin + 2 5'-deoxyadenosine + 2 L-methionine zwitterion | intracellular | 2.8.1.6 | bioB [MmarC5_0353] or hmdB [MmarC5_1552] | -
7,8-Diaminononanoate:carbon-dioxide cyclo-ligase | 3 H(+) + dethiobiotin(1-) + ADP + phosphate ⇌ 7,8-diaminononanoate cation + CO(2) + ATP | intracellular | 6.3.3.3 | bioD [MmarC5_0003] or MetaCyc_GJ2R_3_MONOMER | -
6-Carboxyhexanoyl-CoA:L-alanine C-carboxyhexanoyltransferase (decarboxylating) | H(+) + L-alanine zwitterion + pimeloyl-CoA(5-) ⇌ 8-amino-7-oxononanoic acid zwitterion + CoA + CO(2) | intracellular | 2.3.1.47 | MMARC5_RS00010 [MmarC5_0002] or MetaCyc_GJ2R_2_MONOMER | -
S-Adenosyl-L-methionine:8-amino-7-oxononanoate aminotransferase | 8-amino-7-oxononanoic acid zwitterion + S-adenosyl-L-methionine ⇌ 7,8-diaminononanoate cation + S-adenosyl-4-methylthio-2-oxobutanoate | intracellular | 2.6.1.62 | bioA [MmarC5_0670] or MetaCyc_GJ2R_683_MONOMER | -
RXN-11484.c | 8-amino-7-oxononanoic acid zwitterion + CO(2) + holo-[acyl-carrier protein] ⇌ Pimelyl-[acyl-carrier protein] + L-alanine zwitterion | intracellular | 2.3.1.47 | MMARC5_RS00010 [MmarC5_0002] | -

Genes: MMARC5_RS07915, bioB, hmdB, bioD, MetaCyc_GJ2R_3_MONOMER, bioA, MetaCyc_GJ2R_683_MONOMER, MMARC5_RS00010, MetaCyc_GJ2R_2_MONOMER, MMARC5_RS00005, MetaCyc_GJ2R_1_MONOMER